A KEGG organism pathway
Organism: Rhodococcus sp. BH4 (Prokaryotes > Bacteria > Actinomycetota > Rhodococcus)
Projected from a reference pathway through KEGG orthologs, so not all of it need apply to this organism.
Only part of this genome's gene assignments is listed here.

Reaction sequence 1:
1) Phosphoenolpyruvate + D-Erythrose 4-phosphate => 2-Dehydro-3-deoxy-D-arabino-heptonate 7-phosphate. Phosphoenolpyruvate + D-Erythrose 4-phosphate + H2O <=> 2-Dehydro-3-deoxy-D-arabino-heptonate 7-phosphate + Orthophosphate (R01826, EC 2.5.1.54). Catalysed by 3-deoxy-7-phosphoheptulonate synthase: A0W34_16965, A0W34_22650.
2) 2-Dehydro-3-deoxy-D-arabino-heptonate 7-phosphate => 3-Dehydroquinate. 2-Dehydro-3-deoxy-D-arabino-heptonate 7-phosphate <=> 3-Dehydroquinate + Orthophosphate (R03083, EC 4.2.3.4). Catalysed by 3-dehydroquinate synthase: A0W34_14230.
3) 3-Dehydroquinate => 3-Dehydroshikimate. 3-Dehydroquinate <=> 3-Dehydroshikimate + H2O (R03084, EC 4.2.1.10). Catalysed by 3-dehydroquinate dehydratase II: A0W34_14235, A0W34_18125.
4) 3-Dehydroshikimate => Shikimate. Shikimate + NADP+ <=> 3-Dehydroshikimate + NADPH + H+ (R02413, EC 1.1.1.25). Catalysed by shikimate dehydrogenase: A0W34_18975.
5) Shikimate => Shikimate 3-phosphate. ATP + Shikimate <=> ADP + Shikimate 3-phosphate (R02412, EC 2.7.1.71). Catalysed by shikimate kinase: A0W34_14225.
6) Shikimate 3-phosphate => 5-O-(1-Carboxyvinyl)-3-phosphoshikimate. Phosphoenolpyruvate + Shikimate 3-phosphate <=> Orthophosphate + 5-O-(1-Carboxyvinyl)-3-phosphoshikimate (R03460, EC 2.5.1.19). Catalysed by 3-phosphoshikimate 1-carboxyvinyltransferase: A0W34_10760.
7) 5-O-(1-Carboxyvinyl)-3-phosphoshikimate => Chorismate. 5-O-(1-Carboxyvinyl)-3-phosphoshikimate <=> Chorismate + Orthophosphate (R01714, EC 4.2.3.5). Catalysed by chorismate synthase: A0W34_14220.

Reaction sequence 2:
1) Glycerone phosphate <=> D-Glyceraldehyde 3-phosphate. D-Glyceraldehyde 3-phosphate <=> Glycerone phosphate (R01015, EC 5.3.1.1). Catalysed by triosephosphate isomerase (TIM): A0W34_14425.
2) D-Glyceraldehyde 3-phosphate <=> 3-Phospho-D-glyceroyl phosphate. D-Glyceraldehyde 3-phosphate + Orthophosphate + NAD+ <=> 3-Phospho-D-glyceroyl phosphate + NADH + H+ (R01061, EC 1.2.1.12). Catalysed by glyceraldehyde 3-phosphate dehydrogenase (phosphorylating): A0W34_14415.
3) 3-Phospho-D-glyceroyl phosphate <=> 3-Phospho-D-glycerate. ATP + 3-Phospho-D-glycerate <=> ADP + 3-Phospho-D-glyceroyl phosphate (R01512, EC 2.7.2.3). Catalysed by phosphoglycerate kinase: pgk (A0W34_14420).
4) 3-Phospho-D-glycerate <=> 2-Phospho-D-glycerate. 2-Phospho-D-glycerate <=> 3-Phospho-D-glycerate (R01518, EC 5.4.2.11). Catalysed by 2,3-bisphosphoglycerate-dependent phosphoglycerate mutase: gpmA (A0W34_07980).
5) 2-Phospho-D-glycerate <=> Phosphoenolpyruvate. 2-Phospho-D-glycerate <=> Phosphoenolpyruvate + H2O (R00658, EC 4.2.1.11). Catalysed by enolase 1/2/3: eno (A0W34_20510).
6) Phosphoenolpyruvate => Pyruvate. ATP + Pyruvate <=> ADP + Phosphoenolpyruvate (R00200, EC 2.7.1.40). Catalysed by pyruvate kinase: A0W34_15970.

Reaction sequence 3:
1) D-Fructose 6-phosphate + D-Glyceraldehyde 3-phosphate <=> D-Erythrose 4-phosphate + D-Xylulose 5-phosphate (R01067, EC 2.2.1.1). Catalysed by transketolase: A0W34_14500.
2) D-Erythrose 4-phosphate + D-Fructose 6-phosphate <=> Sedoheptulose 7-phosphate + D-Glyceraldehyde 3-phosphate. Sedoheptulose 7-phosphate + D-Glyceraldehyde 3-phosphate <=> D-Erythrose 4-phosphate + D-Fructose 6-phosphate (R08575, EC 2.2.1.2). Catalysed by transaldolase: A0W34_14495.
3) Sedoheptulose 7-phosphate + D-Glyceraldehyde 3-phosphate <=> D-Ribose 5-phosphate + D-Xylulose 5-phosphate (R01641, EC 2.2.1.1). Catalysed by transketolase: A0W34_14500.
4) D-Xylulose 5-phosphate <=> D-Ribulose 5-phosphate. D-Ribulose 5-phosphate <=> D-Xylulose 5-phosphate (R01529, EC 5.1.3.1). Catalysed by ribulose-phosphate 3-epimerase: A0W34_14365.
5) D-Ribulose 5-phosphate <=> D-Ribose 5-phosphate. D-Ribose 5-phosphate <=> D-Ribulose 5-phosphate (R01056, EC 5.3.1.6). Catalysed by ribose 5-phosphate isomerase B: A0W34_18185.

Reaction sequence 4 (genes listed for only part of it):
1) Oxaloacetate + Acetyl-CoA => Citrate. Reaction R00351.
2) Citrate => Isocitrate. Citrate <=> cis-Aconitate + H2O (R01325, EC 4.2.1.3). Catalysed by aconitate hydratase A / 2-methylisocitrate dehydratase: acnA (A0W34_14630). Then: Isocitrate <=> cis-Aconitate + H2O (R01900, EC 4.2.1.3). Catalysed by aconitate hydratase A / 2-methylisocitrate dehydratase: acnA. Alternatively: Citrate <=> Isocitrate (R01324, EC 4.2.1.3). Catalysed by aconitate hydratase A / 2-methylisocitrate dehydratase: acnA.
3) Isocitrate => 2-Oxoglutarate. Isocitrate + NADP+ <=> Oxalosuccinate + NADPH + H+ (R01899, EC 1.1.1.42). Catalysed by isocitrate dehydrogenase: A0W34_09965. Then: Oxalosuccinate <=> 2-Oxoglutarate + CO2 (R00268, EC 1.1.1.42). Catalysed by isocitrate dehydrogenase: A0W34_09965. Alternatively: Isocitrate + NADP+ <=> 2-Oxoglutarate + CO2 + NADPH + H+ (R00267, EC 1.1.1.42). Catalysed by isocitrate dehydrogenase: A0W34_09965.

Reaction sequence 5:
1) Chorismate => Anthranilate. Chorismate + Ammonia <=> Anthranilate + Pyruvate + H2O (R00985, EC 4.1.3.27). Catalysed by anthranilate synthase component I: A0W34_16020. Alternatively: Chorismate + L-Glutamine <=> Anthranilate + Pyruvate + L-Glutamate (R00986, EC 4.1.3.27). Catalysed by anthranilate synthase component I: A0W34_16020.
2) Anthranilate => N-(5-Phospho-D-ribosyl)anthranilate. N-(5-Phospho-D-ribosyl)anthranilate + Diphosphate <=> Anthranilate + 5-Phospho-alpha-D-ribose 1-diphosphate (R01073, EC 2.4.2.18). Catalysed by anthranilate phosphoribosyltransferase: A0W34_17040.
3) N-(5-Phospho-D-ribosyl)anthranilate <=> 1-(2-Carboxyphenylamino)-1-deoxy-D-ribulose 5-phosphate (R03509, EC 5.3.1.24). Catalysed by phosphoribosylanthranilate isomerase: A0W34_23385; phosphoribosyl isomerase A: A0W34_16280.
4) 1-(2-Carboxyphenylamino)-1-deoxy-D-ribulose 5-phosphate => Indoleglycerol phosphate. 1-(2-Carboxyphenylamino)-1-deoxy-D-ribulose 5-phosphate <=> Indoleglycerol phosphate + CO2 + H2O (R03508, EC 4.1.1.48). Catalysed by indole-3-glycerol phosphate synthase: A0W34_16010.
5) Indoleglycerol phosphate => L-Tryptophan. L-Serine + Indoleglycerol phosphate <=> L-Tryptophan + D-Glyceraldehyde 3-phosphate + H2O (R02722, EC 4.2.1.20). Catalysed by tryptophan synthase alpha chain: A0W34_16000; tryptophan synthase beta chain: A0W34_16005; tryptophan synthase beta chain: A0W34_04130.

Reaction sequence 6:
1) Chorismate <=> Prephenate (R01715, EC 5.4.99.5). Catalysed by chorismate mutase: A0W34_21275.
2) Prephenate => Phenylpyruvate. Prephenate <=> Phenylpyruvate + H2O + CO2 (R01373, EC 4.2.1.51). Catalysed by prephenate dehydratase: A0W34_01030.
3) Phenylpyruvate => L-Phenylalanine. L-Phenylalanine + 2-Oxoglutarate <=> Phenylpyruvate + L-Glutamate (R00694, EC 2.6.1.1, 2.6.1.9). Catalysed by aspartate aminotransferase: A0W34_01560; histidinol-phosphate aminotransferase: A0W34_01590, A0W34_16305, A0W34_17380, A0W34_24640.

Reaction sequence 7:
1) Chorismate => Prephenate. Reaction R01715 (A0W34_21275), as in step 1 of reaction sequence 6.
2) Prephenate => 3-(4-Hydroxyphenyl)pyruvate. Prephenate + NAD+ <=> 3-(4-Hydroxyphenyl)pyruvate + CO2 + NADH + H+ (R01728, EC 1.3.1.12). Catalysed by prephenate dehydrogenase: A0W34_01680.
3) 3-(4-Hydroxyphenyl)pyruvate => L-Tyrosine. L-Tyrosine + 2-Oxoglutarate <=> 3-(4-Hydroxyphenyl)pyruvate + L-Glutamate (R00734, EC 2.6.1.1, 2.6.1.9). Catalysed by aspartate aminotransferase: A0W34_01560; histidinol-phosphate aminotransferase: A0W34_01590, A0W34_16305, A0W34_17380, A0W34_24640.

Further reactions:
- Pyruvate => (S)-2-Acetolactate. (S)-2-Acetolactate + CO2 <=> 2 Pyruvate (R00226, EC 2.2.1.6). Catalysed by acetolactate synthase I/II/III large subunit: A0W34_11555; acetolactate synthase I/III small subunit: A0W34_11560.
- (R)-2,3-Dihydroxy-3-methylbutanoate => 3-Methyl-2-oxobutanoic acid. (R)-2,3-Dihydroxy-3-methylbutanoate <=> 3-Methyl-2-oxobutanoic acid + H2O (R04441, EC 4.2.1.9). Catalysed by dihydroxy-acid dehydratase: A0W34_24275.
- 2-Oxobutanoate => (S)-2-Aceto-2-hydroxybutanoate. Pyruvate + 2-Oxobutanoate <=> (S)-2-Aceto-2-hydroxybutanoate + CO2 (R08648, EC 2.2.1.6). Catalysed by acetolactate synthase I/II/III large subunit: A0W34_11555; acetolactate synthase I/III small subunit: A0W34_11560.
- (R)-2,3-Dihydroxy-3-methylpentanoate => (S)-3-Methyl-2-oxopentanoic acid. (R)-2,3-Dihydroxy-3-methylpentanoate <=> (S)-3-Methyl-2-oxopentanoic acid + H2O (R05070, EC 4.2.1.9). Catalysed by dihydroxy-acid dehydratase: A0W34_24275.
- L-Homocysteine => L-Methionine. 5-Methyltetrahydropteroyltri-L-glutamate + L-Homocysteine <=> Tetrahydropteroyltri-L-glutamate + L-Methionine (R04405, EC 2.1.1.14). Catalysed by 5-methyltetrahydropteroyltriglutamate--homocysteine methyltransferase: A0W34_22740.
- L-Glutamate => N-Acetyl-L-glutamate. Acetyl-CoA + L-Glutamate <=> CoA + N-Acetyl-L-glutamate (R00259, EC 2.3.1.1). Catalysed by N-acetylglutamate synthase: A0W34_07345.
- L-Cystathionine => L-Cysteine. L-Cystathionine + H2O <=> L-Cysteine + Ammonia + 2-Oxobutanoate (R01001, EC 4.4.1.1). Catalysed by cystathionine gamma-lyase: A0W34_11655.
- D-Fructose 1,6-bisphosphate <=> D-Glyceraldehyde 3-phosphate. D-Fructose 1,6-bisphosphate <=> Glycerone phosphate + D-Glyceraldehyde 3-phosphate (R01068, EC 4.1.2.13). Catalysed by fructose-bisphosphate aldolase, class II: A0W34_06960.
- L-Glutamyl 5-phosphate => L-Glutamate 5-semialdehyde. L-Glutamate 5-semialdehyde + Orthophosphate + NADP+ <=> L-Glutamyl 5-phosphate + NADPH + H+ (R03313, EC 1.2.1.41). Catalysed by glutamate-5-semialdehyde dehydrogenase: proA (A0W34_17980).
- (R)-2-Methylmalate => 2-Methylmaleate. (R)-2-Methylmalate <=> 2-Methylmaleate + H2O (R03896, EC 4.2.1.35). Catalysed by 3-isopropylmalate/(R)-2-methylmalate dehydratase large subunit: A0W34_11620.
- 2-Methylmaleate => D-erythro-3-Methylmalate. 2-Methylmaleate + H2O <=> D-erythro-3-Methylmalate (R03898, EC 4.2.1.35). Catalysed by 3-isopropylmalate/(R)-2-methylmalate dehydratase large subunit: A0W34_11620.
- D-erythro-3-Methylmalate => 2-Oxobutanoate. 2-Oxobutanoate + CO2 + NADH + H+ <=> D-erythro-3-Methylmalate + NAD+ (R00994, EC 1.1.1.85). Catalysed by 3-isopropylmalate dehydrogenase: A0W34_11575.
- 3-Phospho-D-glycerate <=> 3-Phosphonooxypyruvate. 3-Phospho-D-glycerate + NAD+ <=> 3-Phosphonooxypyruvate + NADH + H+ (R01513, EC 1.1.1.95). Catalysed by D-3-phosphoglycerate dehydrogenase / 2-oxoglutarate reductase: A0W34_11570.
- L-Arogenate => L-Phenylalanine. L-Arogenate <=> L-Phenylalanine + H2O + CO2 (R00691, EC 4.2.1.51). Catalysed by prephenate dehydratase: A0W34_01030.
- O-Acetyl-L-serine + Hydrogen sulfide => L-Cysteine. O-Acetyl-L-serine + Hydrogen sulfide <=> L-Cysteine + Acetate (R00897, EC 2.5.1.47). Catalysed by cysteine synthase: A0W34_05200.
- D-Ribose 5-phosphate => 5-Phospho-alpha-D-ribose 1-diphosphate. ATP + D-Ribose 5-phosphate <=> AMP + 5-Phospho-alpha-D-ribose 1-diphosphate (R01049, EC 2.7.6.1). Catalysed by ribose-phosphate pyrophosphokinase: A0W34_20655.
- 1-(5-Phospho-D-ribosyl)-ATP => Phosphoribosyl-AMP. 1-(5-Phospho-D-ribosyl)-ATP + H2O <=> Phosphoribosyl-AMP + Diphosphate (R04035, EC 3.6.1.31). Catalysed by phosphoribosyl-ATP pyrophosphohydrolase: hisE (A0W34_15200).
- Phosphoribosyl-AMP => 5-(5-Phospho-D-ribosylaminoformimino)-1-(5-phosphoribosyl)-imidazole-4-carboxamide. Phosphoribosyl-AMP + H2O <=> 5-(5-Phospho-D-ribosylaminoformimino)-1-(5-phosphoribosyl)-imidazole-4-carboxamide (R04037, EC 3.5.4.19). Catalysed by phosphoribosyl-AMP cyclohydrolase: A0W34_16250.
- 5-(5-Phospho-D-ribosylaminoformimino)-1-(5-phosphoribosyl)-imidazole-4-carboxamide <=> N-(5'-Phospho-D-1'-ribulosylformimino)-5-amino-1-(5''-phospho-D-ribosyl)-4-imidazolecarboxamide (R04640, EC 5.3.1.16). Catalysed by phosphoribosyl isomerase A: A0W34_16280.
- 3-(Imidazol-4-yl)-2-oxopropyl phosphate => L-Histidinol phosphate. L-Histidinol phosphate + 2-Oxoglutarate <=> 3-(Imidazol-4-yl)-2-oxopropyl phosphate + L-Glutamate (R03243, EC 2.6.1.9). Catalysed by histidinol-phosphate aminotransferase: A0W34_01590, A0W34_16305, A0W34_17380, A0W34_24640.
- Pyruvate => Oxaloacetate. ATP + Pyruvate + HCO3- <=> ADP + Orthophosphate + Oxaloacetate (R00344, EC 6.4.1.1). Catalysed by pyruvate carboxylase: A0W34_11700.
- 3-Methyl-2-oxobutanoic acid => alpha-Isopropylmalate. alpha-Isopropylmalate + CoA <=> Acetyl-CoA + 3-Methyl-2-oxobutanoic acid + H2O (R01213, EC 2.3.3.13). Catalysed by 2-isopropylmalate synthase: A0W34_02210, A0W34_05105.
- alpha-Isopropylmalate => (2R,3S)-3-Isopropylmalate. (2R,3S)-3-Isopropylmalate <=> alpha-Isopropylmalate (R10170, EC 4.2.1.33). Catalysed by 3-isopropylmalate/(R)-2-methylmalate dehydratase large subunit: A0W34_11620.
- (2R,3S)-3-Isopropylmalate => 4-Methyl-2-oxopentanoate. (2R,3S)-3-Isopropylmalate + NAD+ <=> 4-Methyl-2-oxopentanoate + CO2 + NADH + H+ (R10052, EC 1.1.1.85). Catalysed by 3-isopropylmalate dehydrogenase: A0W34_11575.
- L-Aspartate <=> Oxaloacetate. L-Aspartate + 2-Oxoglutarate <=> Oxaloacetate + L-Glutamate (R00355, EC 2.6.1.1). Catalysed by aspartate aminotransferase: A0W34_01560.
- L-Aspartate => L-Asparagine. ATP + L-Aspartate + L-Glutamine + H2O <=> AMP + Diphosphate + L-Asparagine + L-Glutamate (R00578, EC 6.3.5.4). Catalysed by asparagine synthase (glutamine-hydrolysing): A0W34_17090.
- L-Glutamate => L-Glutamine. ATP + L-Glutamate + Ammonia <=> ADP + Orthophosphate + L-Glutamine (R00253, EC 6.3.1.2). Catalysed by glutamine synthetase: A0W34_17190, A0W34_17315, A0W34_18310, A0W34_24545, A0W34_28925.
- L-Glutamine => L-Glutamate. 2 L-Glutamate + NADP+ <=> L-Glutamine + 2-Oxoglutarate + NADPH + H+ (R00114, EC 1.4.1.13). Catalysed by glutamate synthase (NADPH) large chain: A0W34_00360, A0W34_15980, A0W34_27290; glutamate synthase (NADPH) small chain: gltD (A0W34_00365), gltD (A0W34_15975).
- O-Phospho-L-serine => L-Cysteine. O-Phospho-L-serine + Hydrogen sulfide <=> L-Cysteine + Orthophosphate (R07274, EC 2.5.1.47). Catalysed by cysteine synthase: A0W34_05200.

This pathway is Biosynthesis of amino acids - Rhodococcus sp. BH4.
KEGG pathway rhbh01230
Class: Pathway map

This map presents a modular architecture of the biosynthesis pathways of twenty amino acids, which may be viewed as consisting of the core part and its extensions. The core part is the KEGG module for conversion of three-carbon compounds from glyceraldehyde-3P to pyruvate, together with the pathways around serine and glycine. This KEGG module is the most conserved one in the KEGG MODULE database and is found in almost all the completely sequenced genomes. The extensions are the pathways containing the reaction modules RM001, RM033, RM032, and RM002 for biosynthesis of branched-chain amino acids (left) and basic amino acids (bottom), and the pathways for biosynthesis of histidine and aromatic amino acids (top right). It is interesting to note that the so-called essential amino acids that cannot be synthesized in human and other organisms generally appear in these extensions. Furthermore, the bottom extension of basic amino acids appears to be most divergent containing multiple pathways for lysine biosynthesis and multiple gene sets for arginine biosynthesis.

Modules complete in this genome:
- Valine/isoleucine biosynthesis, pyruvate => valine / 2-oxobutanoate => isoleucine (M00019)
- Cysteine biosynthesis, serine => cysteine (M00021)
- Shikimate pathway, phosphoenolpyruvate + erythrose-4P => chorismate (M00022)
- Histidine biosynthesis, PRPP => histidine (M00026)
- Ectoine biosynthesis, aspartate => ectoine (M00033)
- Citrate cycle, first carbon oxidation, oxaloacetate => 2-oxoglutarate (M00010)
- Glycolysis, core module involving three-carbon compounds (M00002)
- PRPP biosynthesis, ribose-5P => PRPP (M00005)
- Pentose phosphate pathway, non-oxidative phase, fructose-6P => ribose-5P (M00007)
- Proline biosynthesis, glutamate => proline (M00015)
- Isoleucine biosynthesis, threonine => 2-oxobutanoate => isoleucine (M00570)
- Leucine biosynthesis, 2-oxoisovalerate => 2-oxoisocaproate (M00432)
